Coenzyme A Biosynthesis in an organism or community that the file does not name
Subsystem of TBepimetabat4163Balanced (celawson87/reverseEcology), a genome-scale metabolic model of an organism or community that the file does not name. It holds 6 reactions and 4 genes.

1. ATP:dephospho-CoA 3'-phosphotransferase, EC 2.7.1.24
   ATP + Dephospho-CoA => ADP + CoA  (cytoplasm)
   Genes: kb|g.236066.CDS.1208

2. phosphopantothenate-cysteine ligase, EC 6.3.2.5
   CTP + L-Cysteine + 4-phosphopantothenate => PPi + CMP + (R)-4'-Phosphopantothenoyl-L-cysteine  (cytoplasm)
   Genes: kb|g.236066.CDS.437

3. N-[(R)-4'-Phosphopantothenoyl]-L-cysteine carboxy-lyase, EC 4.1.1.36
   H+ + (R)-4'-Phosphopantothenoyl-L-cysteine => CO2 + Phosphopantetheine  (cytoplasm)
   Genes: kb|g.236066.CDS.437 and kb|g.236066.CDS.437

4. (R)-Pantoate:beta-alanine ligase (AMP-forming), EC 6.3.2.1
   ATP + beta-Alanine + Pantoate => PPi + AMP + PAN  (cytoplasm)
   Genes: kb|g.236066.CDS.184

5. 5,10-Methylenetetrahydrofolate:3-methyl-2-oxobutanoate, EC 2.1.2.11
   H2O + 3-Methyl-2-oxobutanoate + 5-10-Methylenetetrahydrofolate <=> Tetrahydrofolate + 2-Dehydropantoate  (cytoplasm)
   Genes: kb|g.236066.CDS.922

6. (R)-4'-Phosphopantothenate:L-cysteine ligase, EC 6.3.2.5
   ATP + L-Cysteine + 4-phosphopantothenate => PPi + (R)-4'-Phosphopantothenoyl-L-cysteine + AMP  (cytoplasm)
   Genes: kb|g.236066.CDS.437